SRR9206395.asm1 (Gibbons-Lab/2021_microbiome_course_data): Secondary transporters
Organism: an organism or community that the file does not name
6 reactions and 7 genes.
The model file names no subsystems; reactions are grouped by the subsystem or pathway that their identifiers have in BiGG, VMH, KEGG or MetaCyc, so a group may be only a fragment of its pathway.

1. ABG4t2
   4-aminobenzoate-glutamate [extracellular space] + H+ [extracellular space] → 4-aminobenzoate-glutamate [cytosol] + H+ [cytosol]
   Genes: k141_33_165 or k141_39_387

2. CAt6
   Calcium [cytosol] + Sodium [extracellular space] ⇌ Calcium [extracellular space] + Sodium [cytosol]
   Genes: k141_10_9

3. GALt2_3
   Beta D-Galactose [extracellular space] + H+ [extracellular space] → Beta D-Galactose [cytosol] + H+ [cytosol]

4. NAt6
   H+ [extracellular space] + Sodium [extracellular space] → H+ [cytosol] + Sodium [cytosol]
   Genes: k141_25_356 or k141_39_305

5. D sorbitol transport in via proton symport (SBTt2)
   H+ [extracellular space] + D-Sorbitol [extracellular space] → H+ [cytosol] + D-Sorbitol [cytosol]
   Genes: k141_32_43

6. Major Facilitator(MFS) TCDB:2.A.1.14.6 (r2136)
   Sodium [extracellular space] + Phosphate [extracellular space] → Sodium [cytosol] + Phosphate [cytosol]
   Genes: k141_4_18